One subsystem of AGORA2 Streptococcus pneumoniae GA40410, a genome-scale metabolic model of Streptococcus pneumoniae GA40410, version 2.01: 92 reactions and 3 genes.

- 10-methyl-undecanoyl-ACP + H+ + Malonyl-[acyl-carrier protein] -> 12-methyl-3-oxo-tridecanoyl-ACP + acyl carrier protein + CO2 in the cytosol. 10-methyl-undecanoyl-ACPmalonyl-[acyl-carrier-protein] C-acyltransferase (decarboxylating) (EC 2.3.1.41), encoded by CN43_RS05345 and CN43_RS05370.
- 12-methyl-3-oxo-tridecanoyl-ACP + H+ + NADPH <-> 12-methyl-3-hydroxy-tridecanoyl-ACP + NADP+ in the cytosol. 12-methyl-3-oxo-tridecanoyl-ACPNADP+ oxidoreductase (EC 1.1.1.100), encoded by CN43_RS05365.
- 12-methyl-tridecanoyl-ACP + H+ + Malonyl-[acyl-carrier protein] -> 14-methyl-3-oxo-pentadecanoyl-ACP + acyl carrier protein + CO2 in the cytosol. 12-methyl-tridecanoyl-ACPmalonyl-[acyl-carrier-protein] C-acyltransferase (decarboxylating) (EC 2.3.1.41), encoded by CN43_RS05345 and CN43_RS05370.
- 14-methyl-3-oxo-pentadecanoyl-ACP + H+ + NADPH <-> 14-methyl-3-hydroxy-pentadecanoyl-ACP + NADP+ in the cytosol. 14-methyl-3-oxo-pentadecanoyl-ACPNADP+ oxidoreductase (EC 1.1.1.100), encoded by CN43_RS05365.
- 2-methylpropionyl-ACP,isobutyryl-ACP + H+ + Malonyl-[acyl-carrier protein] -> 4-methyl-3-oxo-pentanoyl-ACP + acyl carrier protein + CO2 in the cytosol. 2-methylpropionyl-ACPmalonyl-[acyl-carrier-protein] C-acyltransferase (decarboxylating) (EC 2.3.1.41), encoded by CN43_RS05345 and CN43_RS05370.
- 4-methyl-3-oxo-pentanoyl-ACP + H+ + NADPH <-> 4-methyl-3-hydroxy-pentanoyl-ACP + NADP+ in the cytosol. 4-methyl-3-oxo-pentanoyl-ACPNADP+ oxidoreductase (EC 1.1.1.100), encoded by CN43_RS05365.
- 3-methylbutanoyl-ACP,isovaleryl-ACP + H+ + Malonyl-[acyl-carrier protein] -> 5-methyl-3-oxo-hexanoyl-ACP + acyl carrier protein + CO2 in the cytosol. 3-methylbutanoyl-ACPmalonyl-[acyl-carrier-protein] C-acyltransferase (decarboxylating) (EC 2.3.1.41), encoded by CN43_RS05345 and CN43_RS05370.
- 5-methyl-3-oxo-hexanoyl-ACP + H+ + NADPH <-> 5-methyl-3-hydroxy-hexanoyl-ACP + NADP+ in the cytosol. 5-methyl-3-oxo-hexanoyl-ACPNADP+ oxidoreductase (EC 1.1.1.100), encoded by CN43_RS05365.
- 5-methyl-3-hydroxy-hexanoyl-ACP -> 5-methyl-trans-hex-2-enoyl-ACP + H2O in the cytosol. 5-methyl-3-hydroxy-hexanoyl-ACP hydro-lyase (EC 4.2.1.59), no gene assigned.
- 5-methyl-trans-hex-2-enoyl-ACP + H+ + NADPH -> 5-methyl-hexanoyl-ACP + NADP+ in the cytosol. 5mthex2eACP[c][e]:nad[c]P+ oxidoreductase (A-specific) (EC 1.3.1.10), no gene assigned.
- 5-methyl-hexanoyl-ACP + H+ + Malonyl-[acyl-carrier protein] -> 7-methyl-3-oxo-octanoyl-ACP + acyl carrier protein + CO2 in the cytosol. 5-methyl-hexanoyl-ACPmalonyl-[acyl-carrier-protein] C-acyltransferase (decarboxylating) (EC 2.3.1.41), encoded by CN43_RS05345 and CN43_RS05370.
- 7-methyl-3-oxo-octanoyl-ACP + H+ + NADPH <-> 7-methyl-3-hydroxy-octanoyl-ACP + NADP+ in the cytosol. 7-methyl-3-oxo-octanoyl-ACPNADP+ oxidoreductase (EC 1.1.1.100), encoded by CN43_RS05365.
- 7-methyl-3-hydroxy-octanoyl-ACP -> 7-methyl-trans-oct-2-enoyl-ACP + H2O in the cytosol. 7-methyl-3-hydroxy-octanoyl-ACP hydro-lyase (EC 4.2.1.59), no gene assigned.
- 7-methyl-trans-oct-2-enoyl-ACP + H+ + NADPH -> 7-methyl-octanoyl-ACP + NADP+ in the cytosol. 7mtoct2eACP[c][e]:nad[c]P+ oxidoreductase (A-specific) (EC 1.3.1.10), no gene assigned.
- 7-methyl-octanoyl-ACP + H+ + Malonyl-[acyl-carrier protein] -> 9-methyl-3-oxo-decanoyl-ACP + acyl carrier protein + CO2 in the cytosol. 7-methyl-octanoyl-ACPmalonyl-[acyl-carrier-protein] C-acyltransferase (decarboxylating) (EC 2.3.1.41), encoded by CN43_RS05345 and CN43_RS05370.
- 9-methyl-3-oxo-decanoyl-ACP + H+ + NADPH <-> 9-methyl-3-hydroxy-decanoyl-ACP + NADP+ in the cytosol. 9-methyl-3-oxo-decanoyl-ACPNADP+ oxidoreductase (EC 1.1.1.100), encoded by CN43_RS05365.
- 9-methyl-3-hydroxy-decanoyl-ACP -> 9-methyl-trans-dec-2-enoyl-ACP + H2O in the cytosol. 9-methyl-3-hydroxy-decanoyl-ACP hydro-lyase (EC 4.2.1.59), no gene assigned.
- 9-methyl-trans-dec-2-enoyl-ACP + H+ + NADH -> 9-methyl-decanoyl-ACP + NAD+ in the cytosol. 9-methyl-trans-dec-2-enoyl-ACPNAD+ oxidoreductase (A-specific) (EC 1.3.1.9), no gene assigned.
- 9-methyl-decanoyl-ACP + H+ + Malonyl-[acyl-carrier protein] -> 11-methyl-3-oxo-dodecanoyl-ACP + acyl carrier protein + CO2 in the cytosol. 9-methyl-decanoyl-ACPmalonyl-[acyl-carrier-protein] C-acyltransferase (decarboxylating) (EC 2.3.1.41), encoded by CN43_RS05370 and CN43_RS05345.
- 11-methyl-3-oxo-dodecanoyl-ACP + H+ + NADPH <-> 11-methyl-3-hydroxy-dodecanoyl-ACP + NADP+ in the cytosol. 11-methyl-3-oxo-dodecanoyl-ACPNADP+ oxidoreductase (EC 1.1.1.100), encoded by CN43_RS05365.
- 11-methyl-3-hydroxy-dodecanoyl-ACP -> 11-methyl-trans-dodec-2-enoyl-ACP + H2O in the cytosol. 11-methyl-3-hydroxy-dodecanoyl-ACP hydro-lyase (EC 4.2.1.59), no gene assigned.
- 11-methyl-trans-dodec-2-enoyl-ACP + H+ + NADH -> 11-methyl-dodecanoyl-ACP + NAD+ in the cytosol. 11-methyl-trans-dodec-2-enoyl-ACPNAD+ oxidoreductase (A-specific) (EC 1.3.1.9), no gene assigned.
- 11-methyl-dodecanoyl-ACP + H+ + Malonyl-[acyl-carrier protein] -> 13-methyl-3-oxo-tetra-decanoyl-ACP + acyl carrier protein + CO2 in the cytosol. 11-methyl-dodecanoyl-ACPmalonyl-[acyl-carrier-protein] C-acyltransferase (decarboxylating) (EC 2.3.1.41), encoded by CN43_RS05370 and CN43_RS05345.
- 13-methyl-3-oxo-tetra-decanoyl-ACP + H+ + NADPH <-> 13-methyl-3-hydroxy-tetra-decanoyl-ACP + NADP+ in the cytosol. 13-methyl-3-oxo-tetra-decanoyl-ACPNADP+ oxidoreductase (EC 1.1.1.100), encoded by CN43_RS05365.
- 13-methyl-3-hydroxy-tetra-decanoyl-ACP -> 13-methyl-trans-tetra-dec-2-enoyl-ACP + H2O in the cytosol. 13-methyl-3-hydroxy-tetra-decanoyl-ACP hydro-lyase (EC 4.2.1.59), no gene assigned.
- 13-methyl-trans-tetra-dec-2-enoyl-ACP + H+ + NADH -> 13-methyl-tetra-decanoyl-ACP + NAD+ in the cytosol. 13-methyl-trans-tetra-dec-2-enoyl-ACPNAD+ oxidoreductase (A-specific) (EC 1.3.1.9), no gene assigned.
- 13-methyl-tetra-decanoyl-ACP + H+ + Malonyl-[acyl-carrier protein] -> 15-methyl-3-oxo-hexa-decanoyl-ACP + acyl carrier protein + CO2 in the cytosol. 13-methyl-tetra-decanoyl-ACPmalonyl-[acyl-carrier-protein] C-acyltransferase (decarboxylating) (EC 2.3.1.41), encoded by CN43_RS05345 and CN43_RS05370.
- 15-methyl-3-oxo-hexa-decanoyl-ACP + H+ + NADPH <-> 15-methyl-3-hydroxy-hexa-decanoyl-ACP + NADP+ in the cytosol. 15-methyl-3-oxo-hexa-decanoyl-ACPNADP+ oxidoreductase (EC 1.1.1.100), encoded by CN43_RS05365.
- 15-methyl-3-hydroxy-hexa-decanoyl-ACP -> 15-methyl-trans-hexa-dec-2-enoyl-ACP + H2O in the cytosol. 15-methyl-3-hydroxy-hexa-decanoyl-ACP hydro-lyase (EC 4.2.1.59), no gene assigned.
- 15-methyl-trans-hexa-dec-2-enoyl-ACP + H+ + NADPH -> 15-methyl-hexa-decanoyl-ACP + NADP+ in the cytosol. 15mtpalm2eACP[c][e]:nad[c]P+ oxidoreductase (A-specific) (EC 1.3.1.10), no gene assigned.
- 2-methylbutanoyl-ACP,2-methylbutyryl-ACP + H+ + Malonyl-[acyl-carrier protein] -> 4-methyl-3-oxo-hexanoyl-ACP + acyl carrier protein + CO2 in the cytosol. 4-methyl-3-oxo-hexanoyl-ACPmalonyl-[acyl-carrier-protein] C-acyltransferase (decarboxylating) (EC 2.3.1.41), encoded by CN43_RS05345 and CN43_RS05370.
- 4-methyl-3-oxo-hexanoyl-ACP + H+ + NADPH <-> 4-methyl-3-hydroxy-hexanoyl-ACP + NADP+ in the cytosol. 4-methyl-3-oxo-hexanoyl-ACPNADP+ oxidoreductase (EC 1.1.1.100), encoded by CN43_RS05365.
- 4-methyl-3-hydroxy-hexanoyl-ACP -> 4-methyl-trans-hex-2-enoyl-ACP + H2O in the cytosol. 4-methyl-3-hydroxy-hexanoyl-ACP hydro-lyase (EC 4.2.1.59), no gene assigned.
- 4-methyl-trans-hex-2-enoyl-ACP + H+ + NADPH -> 4-methyl-hexanoyl-ACP + NADP+ in the cytosol. 4mthex2eACP[c][e]:nad[c]P+ oxidoreductase (A-specific) (EC 1.3.1.10), no gene assigned.
- 4-methyl-hexanoyl-ACP + H+ + Malonyl-[acyl-carrier protein] -> 6-methyl-3-oxo-octanoyl-ACP + acyl carrier protein + CO2 in the cytosol. 4-methyl-hexanoyl-ACPmalonyl-[acyl-carrier-protein] C-acyltransferase (decarboxylating) (EC 2.3.1.41), encoded by CN43_RS05345 and CN43_RS05370.
- 6-methyl-3-oxo-octanoyl-ACP + H+ + NADPH <-> 6-methyl-3-hydroxy-octanoyl-ACP + NADP+ in the cytosol. 6-methyl-3-oxo-octanoyl-ACPNADP+ oxidoreductase (EC 1.1.1.100), encoded by CN43_RS05365.
- 6-methyl-3-hydroxy-octanoyl-ACP -> 6-methyl-trans-oct-2-enoyl-ACP + H2O in the cytosol. 6-methyl-3-hydroxy-octanoyl-ACP hydro-lyase (EC 4.2.1.59), no gene assigned.
- 6-methyl-trans-oct-2-enoyl-ACP + H+ + NADH -> 6-methyl-octanoyl-ACP + NAD+ in the cytosol. 6-methyl-trans-oct-2-enoyl-ACPNAD+ oxidoreductase (A-specific) (EC 1.3.1.9), no gene assigned.
- 6-methyl-octanoyl-ACP + H+ + Malonyl-[acyl-carrier protein] -> 8-methyl-3-oxo-decanoyl-ACP + acyl carrier protein + CO2 in the cytosol. 6-methyl-octanoyl-ACPmalonyl-[acyl-carrier-protein] C-acyltransferase (decarboxylating) (EC 2.3.1.41), encoded by CN43_RS05370 and CN43_RS05345.
- 8-methyl-3-oxo-decanoyl-ACP + H+ + NADPH <-> 8-methyl-3-hydroxy-decanoyl-ACP + NADP+ in the cytosol. 8-methyl-3-oxo-decanoyl-ACPNADP+ oxidoreductase (EC 1.1.1.100), encoded by CN43_RS05365.
- 8-methyl-3-hydroxy-decanoyl-ACP -> 8-methyl-trans-dec-2-enoyl-ACP + H2O in the cytosol. 8-methyl-3-hydroxy-decanoyl-ACP hydro-lyase (EC 4.2.1.59), no gene assigned.
- 8-methyl-trans-dec-2-enoyl-ACP + H+ + NADH -> 8-methyl-decanoyl-ACP + NAD+ in the cytosol. 8-methyl-trans-dec-2-enoyl-ACPNAD+ oxidoreductase (A-specific) (EC 1.3.1.9), no gene assigned.
- 8-methyl-decanoyl-ACP + H+ + Malonyl-[acyl-carrier protein] -> 10-methyl-3-oxo-dodecanoyl-ACP + acyl carrier protein + CO2 in the cytosol. 8-methyl-decanoyl-ACPmalonyl-[acyl-carrier-protein] C-acyltransferase (decarboxylating) (EC 2.3.1.41), encoded by CN43_RS05345 and CN43_RS05370.
- 10-methyl-3-oxo-dodecanoyl-ACP + H+ + NADPH <-> 10-methyl-3-hydroxy-dodecanoyl-ACP + NADP+ in the cytosol. 10-methyl-3-oxo-dodecanoyl-ACPNADP+ oxidoreductase (EC 1.1.1.100), encoded by CN43_RS05365.
- 10-methyl-3-hydroxy-dodecanoyl-ACP -> 10-methyl-trans-dodec-2-enoyl-ACP + H2O in the cytosol. 10-methyl-3-hydroxy-dodecanoyl-ACP hydro-lyase (EC 4.2.1.59), no gene assigned.
- 10-methyl-trans-dodec-2-enoyl-ACP + H+ + NADPH -> 10-methyl-dodecanoyl-ACP + NADP+ in the cytosol. 10mtddec2eACP[c][e]:nad[c]P+ oxidoreductase (A-specific) (EC 1.3.1.10), no gene assigned.
- 10-methyl-dodecanoyl-ACP + H+ + Malonyl-[acyl-carrier protein] -> 12-methyl-3-oxo-tetra-decanoyl-ACP + acyl carrier protein + CO2 in the cytosol. 10-methyl-dodecanoyl-ACPmalonyl-[acyl-carrier-protein] C-acyltransferase (decarboxylating) (EC 2.3.1.41), encoded by CN43_RS05345 and CN43_RS05370.
- 12-methyl-3-oxo-tetra-decanoyl-ACP + H+ + NADPH <-> 12-methyl-3-hydroxy-tetra-decanoyl-ACP + NADP+ in the cytosol. 12-methyl-3-oxo-tetra-decanoyl-ACPNADP+ oxidoreductase (EC 1.1.1.100), encoded by CN43_RS05365.
- 12-methyl-3-hydroxy-tetra-decanoyl-ACP -> 12-methyl-trans-tetra-dec-2-enoyl-ACP + H2O in the cytosol. 12-methyl-3-hydroxy-tetra-decanoyl-ACP hydro-lyase (EC 4.2.1.59), no gene assigned.
- 12-methyl-trans-tetra-dec-2-enoyl-ACP + H+ + NADH -> 12-methyl-tetra-decanoyl-ACP + NAD+ in the cytosol. 12-methyl-trans-tetra-dec-2-enoyl-ACPNAD+ oxidoreductase (A-specific) (EC 1.3.1.9), no gene assigned.
- 12-methyl-tetra-decanoyl-ACP + H+ + Malonyl-[acyl-carrier protein] -> 14-methyl-3-oxo-hexa-decanoyl-ACP + acyl carrier protein + CO2 in the cytosol. 12-methyl-tetra-decanoyl-ACPmalonyl-[acyl-carrier-protein] C-acyltransferase (decarboxylating) (EC 2.3.1.41), encoded by CN43_RS05345 and CN43_RS05370.
- 14-methyl-3-oxo-hexa-decanoyl-ACP + H+ + NADPH <-> 14-methyl-3-hydroxy-hexa-decanoyl-ACP + NADP+ in the cytosol. 14-methyl-3-oxo-hexa-decanoyl-ACPNADP+ oxidoreductase (EC 1.1.1.100), encoded by CN43_RS05365.
- 14-methyl-3-hydroxy-hexa-decanoyl-ACP -> 14-methyl-trans-hexa-dec-2-enoyl-ACP + H2O in the cytosol. 14-methyl-3-hydroxy-hexa-decanoyl-ACP hydro-lyase (EC 4.2.1.59), no gene assigned.
- 14-methyl-trans-hexa-dec-2-enoyl-ACP + H+ + NADPH -> 14-methyl-hexa-decanoyl-ACP + NADP+ in the cytosol. 14mtpalm2eACP[c][e]:nad[c]P+ oxidoreductase (A-specific) (EC 1.3.1.10), no gene assigned.
- 4-methyl-pentanoyl-ACP + H+ + Malonyl-[acyl-carrier protein] -> 6-methyl-3-oxo-heptanoyl-ACP + acyl carrier protein + CO2 in the cytosol. 4-methyl-pentanoyl-ACPmalonyl-[acyl-carrier-protein] C-acyltransferase (decarboxylating) (EC 2.3.1.41), encoded by CN43_RS05345 and CN43_RS05370.
- 6-methyl-3-oxo-heptanoyl-ACP + H+ + NADPH <-> 6-methyl-3-hydroxy-heptanoyl-ACP + NADP+ in the cytosol. 6-methyl-3-oxo-heptanoyl-ACPNADP+ oxidoreductase (EC 1.1.1.100), encoded by CN43_RS05365.
- 6-methyl-heptanoyl-ACP + H+ + Malonyl-[acyl-carrier protein] -> 8-methyl-3-oxo-nonanoyl-ACP + acyl carrier protein + CO2 in the cytosol. 6-methyl-heptanoyl-ACPmalonyl-[acyl-carrier-protein] C-acyltransferase (decarboxylating) (EC 2.3.1.41), encoded by CN43_RS05345 and CN43_RS05370.
- 8-methyl-3-oxo-nonanoyl-ACP + H+ + NADPH <-> 8-methyl-3-hydroxy-nonanoyl-ACP + NADP+ in the cytosol. 8-methyl-3-oxo-nonanoyl-ACPNADP+ oxidoreductase (EC 1.1.1.100), encoded by CN43_RS05365.
- 8-methyl-nonanoyl-ACP + H+ + Malonyl-[acyl-carrier protein] -> 10-methyl-3-oxo-undecanoyl-ACP + acyl carrier protein + CO2 in the cytosol. 8-methyl-nonanoyl-ACPmalonyl-[acyl-carrier-protein] C-acyltransferase (decarboxylating) (EC 2.3.1.41), encoded by CN43_RS05345 and CN43_RS05370.
- 10-methyl-3-oxo-undecanoyl-ACP + H+ + NADPH <-> 10-methyl-3-hydroxy-undecanoyl-ACP + NADP+ in the cytosol. 10-methyl-3-oxo-undecanoyl-ACPNADP+ oxidoreductase (EC 1.1.1.100), encoded by CN43_RS05365.
- Acetyl-ACP + H+ + Malonyl-[acyl-carrier protein] -> acyl carrier protein + Acetoacetyl-ACP + CO2 in the cytosol. beta-ketoacyl-ACP synthase (EC 2.3.1.41), encoded by CN43_RS05370 and CN43_RS05345.
- Acetoacetyl-ACP + H+ + NADPH <-> (3R)-3-Hydroxyacyl-[acyl-carrier protein] + NADP+ in the cytosol. 3-oxoacyl-[acyl-carrier-protein] reductase (n-C4:0) (EC 1.1.1.100), encoded by CN43_RS05365.
- (3R)-3-Hydroxyacyl-[acyl-carrier protein] -> But-2-enoyl-[acyl-carrier protein] + H2O in the cytosol. 3-hydroxyacyl-[acyl-carrier-protein] dehydratase (n-C4:0) (EC 4.2.1.59), no gene assigned.
- But-2-enoyl-[acyl-carrier protein] + H+ + NADH -> Butyryl-ACP (n-C4:0ACP) + NAD+ in the cytosol. enoyl-[acyl-carrier-protein] reductase (NADH) (n-C4:0) (EC 1.3.1.9), no gene assigned.
- Butyryl-ACP (n-C4:0ACP) + H+ + Malonyl-[acyl-carrier protein] -> 3-Oxohexanoyl-[acyl-carrier protein] + acyl carrier protein + CO2 in the cytosol. 3-oxoacyl-[acyl-carrier-protein] synthase (n-C6:0) (EC 2.3.1.41), encoded by CN43_RS05345 and CN43_RS05370.
- 3-Oxohexanoyl-[acyl-carrier protein] + H+ + NADPH <-> (R)-3-Hydroxyhexanoyl-[acyl-carrier protein] + NADP+ in the cytosol. 3-oxoacyl-[acyl-carrier-protein] reductase (n-C6:0) (EC 1.1.1.100), encoded by CN43_RS05365.
- (R)-3-Hydroxyhexanoyl-[acyl-carrier protein] -> H2O + trans-Hex-2-enoyl-[acyl-carrier protein] in the cytosol. 3-hydroxyacyl-[acyl-carrier-protein] dehydratase (n-C6:0) (EC 4.2.1.59), no gene assigned.
- H+ + NADH + trans-Hex-2-enoyl-[acyl-carrier protein] -> Hexanoyl-ACP (n-C6:0ACP) + NAD+ in the cytosol. enoyl-[acyl-carrier-protein] reductase (NADH) (n-C6:0) (EC 1.3.1.9), no gene assigned.
- H+ + Hexanoyl-ACP (n-C6:0ACP) + Malonyl-[acyl-carrier protein] -> 3-Oxooctanoyl-[acyl-carrier protein] + acyl carrier protein + CO2 in the cytosol. 3-oxoacyl-[acyl-carrier-protein] synthase (n-C8:0) (EC 2.3.1.41), encoded by CN43_RS05345 and CN43_RS05370.
- 3-Oxooctanoyl-[acyl-carrier protein] + H+ + NADPH <-> (R)-3-Hydroxyoctanoyl-[acyl-carrier protein] + NADP+ in the cytosol. 3-oxoacyl-[acyl-carrier-protein] reductase (n-C8:0) (EC 1.1.1.100), encoded by CN43_RS05365.
- (R)-3-Hydroxyoctanoyl-[acyl-carrier protein] -> H2O + trans-Oct-2-enoyl-[acyl-carrier protein] in the cytosol. 3-hydroxyacyl-[acyl-carrier-protein] dehydratase (n-C8:0) (EC 4.2.1.59), no gene assigned.
- H+ + NADH + trans-Oct-2-enoyl-[acyl-carrier protein] -> NAD+ + Octanoyl-ACP (n-C8:0ACP) in the cytosol. enoyl-[acyl-carrier-protein] reductase (NADH) (n-C8:0) (EC 1.3.1.9), no gene assigned.
- H+ + Malonyl-[acyl-carrier protein] + Octanoyl-ACP (n-C8:0ACP) -> 3-Oxodecanoyl-[acyl-carrier protein] + acyl carrier protein + CO2 in the cytosol. 3-oxoacyl-[acyl-carrier-protein] synthase (n-C10:0) (EC 2.3.1.41), encoded by CN43_RS05370 and CN43_RS05345.
- 3-Oxodecanoyl-[acyl-carrier protein] + H+ + NADPH <-> (R)-3-Hydroxydecanoyl-[acyl-carrier protein] + NADP+ in the cytosol. 3-oxoacyl-[acyl-carrier-protein] reductase (n-C10:0) (EC 1.1.1.100), encoded by CN43_RS05365.
- (R)-3-Hydroxydecanoyl-[acyl-carrier protein] -> H2O + trans-Dec-2-enoyl-[acyl-carrier protein] in the cytosol. 3-hydroxyacyl-[acyl-carrier-protein] dehydratase (n-C10:0) (EC 4.2.1.59), no gene assigned.
- H+ + NADH + trans-Dec-2-enoyl-[acyl-carrier protein] -> Decanoyl-ACP (n-C10:0ACP) + NAD+ in the cytosol. enoyl-[acyl-carrier-protein] reductase (NADH) (n-C10:0) (EC 1.3.1.9), no gene assigned.
- Decanoyl-ACP (n-C10:0ACP) + H+ + Malonyl-[acyl-carrier protein] -> 3-Oxododecanoyl-[acyl-carrier protein] + acyl carrier protein + CO2 in the cytosol. 3-oxoacyl-[acyl-carrier-protein] synthase (n-C12:0) (EC 2.3.1.41), encoded by CN43_RS05345 and CN43_RS05370.
- 3-Oxododecanoyl-[acyl-carrier protein] + H+ + NADPH <-> (R)-3-Hydroxydodecanoyl-[acyl-carrier protein] + NADP+ in the cytosol. 3-oxoacyl-[acyl-carrier-protein] reductase (n-C12:0) (EC 1.1.1.100), encoded by CN43_RS05365.
- (R)-3-Hydroxydodecanoyl-[acyl-carrier protein] -> H2O + trans-Dodec-2-enoyl-[acyl-carrier protein] in the cytosol. 3-hydroxyacyl-[acyl-carrier-protein] dehydratase (n-C12:0) (EC 4.2.1.59), no gene assigned.
- H+ + NADH + trans-Dodec-2-enoyl-[acyl-carrier protein] -> Dodecanoyl-ACP (n-C12:0ACP) + NAD+ in the cytosol. enoyl-[acyl-carrier-protein] reductase (NADH) (n-C12:0) (EC 1.3.1.9), no gene assigned.
- Dodecanoyl-ACP (n-C12:0ACP) + H+ + Malonyl-[acyl-carrier protein] -> 3-Oxotetradecanoyl-[acyl-carrier protein] + acyl carrier protein + CO2 in the cytosol. 3-oxoacyl-[acyl-carrier-protein] synthase (n-C14:0) (EC 2.3.1.41), encoded by CN43_RS05345 and CN43_RS05370.
- 3-Oxotetradecanoyl-[acyl-carrier protein] + H+ + NADPH <-> (R)-3-Hydroxytetradecanoyl-[acyl-carrier protein] + NADP+ in the cytosol. 3-oxoacyl-[acyl-carrier-protein] reductase (n-C14:0) (EC 1.1.1.100), encoded by CN43_RS05365.
- (R)-3-Hydroxytetradecanoyl-[acyl-carrier protein] -> H2O + trans-Tetradec-2-enoyl-[acyl-carrier protein] in the cytosol. 3-hydroxyacyl-[acyl-carrier-protein] dehydratase (n-C14:0) (EC 4.2.1.59), no gene assigned.
- H+ + NADH + trans-Tetradec-2-enoyl-[acyl-carrier protein] -> Myristoyl-ACP (n-C14:0ACP) + NAD+ in the cytosol. enoyl-[acyl-carrier-protein] reductase (NADH) (n-C14:0) (EC 1.3.1.9), no gene assigned.
- H+ + Malonyl-[acyl-carrier protein] + Myristoyl-ACP (n-C14:0ACP) -> 3-Oxohexadecanoyl-[acyl-carrier protein] + acyl carrier protein + CO2 in the cytosol. 3-oxoacyl-[acyl-carrier-protein] synthase (n-C16:0) (EC 2.3.1.41), encoded by CN43_RS05345 and CN43_RS05370.
- 3-Oxohexadecanoyl-[acyl-carrier protein] + H+ + NADPH <-> R-3-hydroxypalmitoyl-[acyl-carrier protein] + NADP+ in the cytosol. 3-oxoacyl-[acyl-carrier-protein] reductase (n-C16:0) (EC 1.1.1.100), encoded by CN43_RS05365.
- R-3-hydroxypalmitoyl-[acyl-carrier protein] -> H2O + trans-Hexadec-2-enoyl-[acyl-carrier protein] in the cytosol. 3-hydroxyacyl-[acyl-carrier-protein] dehydratase (n-C16:0) (EC 4.2.1.59), no gene assigned.
- H+ + NADH + trans-Hexadec-2-enoyl-[acyl-carrier protein] -> NAD+ + Palmitoyl-ACP (n-C16:0ACP) in the cytosol. enoyl-[acyl-carrier-protein] reductase (NADH) (n-C16:0) (EC 1.3.1.9), no gene assigned.
- H+ + Malonyl-[acyl-carrier protein] + Palmitoyl-ACP (n-C16:0ACP) -> 3-Oxooctadecanoyl-[acyl-carrier protein] + acyl carrier protein + CO2 in the cytosol. 3-oxoacyl-[acyl-carrier-protein] synthase (n-C18:0) (EC 2.3.1.41), encoded by CN43_RS05370 and CN43_RS05345.
- 3-Oxooctadecanoyl-[acyl-carrier protein] + H+ + NADPH <-> (R)-3-Hydroxyoctadecanoyl-[acyl-carrier protein] + NADP+ in the cytosol. 3-oxoacyl-[acyl-carrier-protein] reductase (n-C18:0) (EC 1.1.1.100), encoded by CN43_RS05365.
- (R)-3-Hydroxyoctadecanoyl-[acyl-carrier protein] -> H2O + trans-octadec-2-enoyl-[acyl-carrier protein] in the cytosol. 3-hydroxyacyl-[acyl-carrier-protein] dehydratase (n-C18:0) (EC 4.2.1.59), no gene assigned.
- H+ + NADH + trans-octadec-2-enoyl-[acyl-carrier protein] -> NAD+ + Octadecanoyl-ACP (n-C18:0ACP) in the cytosol. enoyl-[acyl-carrier-protein] reductase (NADH) (n-C18:0) (EC 1.3.1.9), no gene assigned.

Subsystem: Fatty acid synthesis